MAG4 (Sahak212/metabolic_models): Entner-Doudoroff shunt
Organism: an organism or community that the file does not name
3 reactions and 4 genes.

- 6-Phospho-D-gluconate -> H2O + 2-Keto-3-deoxy-6-phosphogluconate in the cytosol. 6-Phospho-D-gluconate hydro-lyase(2-dehydro-3-deoxy-6-phospho-D-gluconate-forming) (EC 4.2.1.12), encoded by contig_4_557946_559601.
- (2R)-2-hydroxy-4-oxopentanedioate <-> Pyruvate + Glyoxalate in the cytosol. D-4-Hydroxy-2-oxoglutarate glyoxylate-lyase (EC 4.1.1.112, 4.1.1.3, 7.2.4.2), encoded by (contig_2_476958_478307 or contig_2_688290_689672) and contig_4_422641_423747.
- 6-Phospho-D-gluconate -> H2O + 2-Dehydro-3-deoxy-D-galactonate 6-phosphate in the cytosol. 6-Phospho-D-gluconate hydro-lyase(2-dehydro-3-deoxy-6-phospho-D-gluconate-forming) (EC 4.2.1.12), encoded by contig_4_557946_559601.